Alternate Carbon Metabolism in an organism or community that the file does not name
Subsystem of EcuniculiEC1 (maureencarey/paradigm), a genome-scale metabolic model of an organism or community that the file does not name. It holds 13 reactions and 12 genes.
The model file names no subsystems; reactions are grouped by the subsystem or pathway that their identifiers have in BiGG, VMH, KEGG or MetaCyc, so a group may be only a fragment of its pathway.

1. Acetate-CoA ligase (ADP-forming), EC 6.2.1.13
   ATP + CoA + Propionate (n-C3:0) -> ADP + Phosphate + Propanoyl-CoA  (cytosol)
   Genes: AEWD_050250-t26_1-p1

2. L-fucose isomerase, EC 5.3.1.3
   D Arabinose -> D-Ribulose  (cytosol)
   Genes: AEWD_100620-t26_1-p1

3. Phosphofructokinase, EC 2.7.1.56, 2.7.1.11, 2.7.1.144
   ATP + D-Tagatose 6-phosphate -> ADP + H+ + D-Tagatose 1,6-biphosphate  (cytosol)
   Genes: (AEWD_030620-t26_1-p1 and AEWD_030620-t26_1-p1) or AEWD_030620-t26_1-p1

4. 2,5-diketo-D-gluconate reductase
   2,5-diketo-D-gluconate + H+ + NADPH -> 2-Dehydro-L-gulonate + NADP+  (cytosol)
   Genes: AEWD_010810-t26_1-p1

5. Alcohol dehydrogenase (glycerol), EC 1.1.1.72, 1.1.1.21
   D-Glyceraldehyde + H+ + NADH -> Glycerol + NAD+  (cytosol)
   Genes: AEWD_010810-t26_1-p1

6. Phosphoglucomutase, EC 5.4.2.8, 5.4.2.2, 5.4.2.5
   D-Glucose 1-phosphate -> D-Glucose 6-phosphate  (cytosol)
   Genes: AEWD_010480-t26_1-p1 or AEWD_030270-t26_1-p1 or AEWD_100980-t26_1-p1

7. Alpha,alpha-trehalose-phosphate synthase (UDP-forming), EC 2.4.1.15
   D-Glucose 6-phosphate + UDPglucose -> H+ + Alpha,alpha'-Trehalose 6-phosphate + UDP  (cytosol)
   Genes: (AEWD_010630-t26_1-p1 and AEWD_010700-t26_1-p1) or AEWD_010630-t26_1-p1

8. Trehalose-phosphatase, EC 3.1.3.12
   H2O + Alpha,alpha'-Trehalose 6-phosphate -> Phosphate + Trehalose  (cytosol)
   Genes: (AEWD_010630-t26_1-p1 and AEWD_010700-t26_1-p1) or AEWD_010700-t26_1-p1

9. Alpha,alpha-trehalase, EC 3.2.1.28
   H2O + Trehalose -> 2 D-Glucose  (cytosol)
   Genes: AEWD_021350-t26_1-p1

10. Phosphomannomutase, EC 5.4.2.8
   D-Mannose 1-phosphate -> D-Mannose 6-phosphate  (cytosol)
   Genes: AEWD_030270-t26_1-p1 or AEWD_050190-t26_1-p1 or AEWD_110680-t26_1-p1

11. Mannose-6-phosphate isomerase, EC 5.3.1.8
   D-Mannose 6-phosphate -> D-Fructose 6-phosphate  (cytosol)
   Genes: AEWD_110680-t26_1-p1

12. Phosphopentomutase, EC 5.4.2.2, 5.4.2.7
   Alpha-D-Ribose 1-phosphate -> Alpha-D-Ribose 5-phosphate  (cytosol)
   Genes: AEWD_030270-t26_1-p1

13. Ribokinase, EC 2.7.1.15
   ATP + D-Ribose -> ADP + H+ + Alpha-D-Ribose 5-phosphate  (cytosol)

Genes: AEWD_050250-t26_1-p1, AEWD_021350-t26_1-p1, AEWD_100620-t26_1-p1, AEWD_110680-t26_1-p1, AEWD_030620-t26_1-p1, AEWD_010630-t26_1-p1, AEWD_010700-t26_1-p1, AEWD_010810-t26_1-p1, AEWD_010480-t26_1-p1, AEWD_030270-t26_1-p1, AEWD_100980-t26_1-p1, AEWD_050190-t26_1-p1